Fructose and mannose metabolism in Pyrobaculum islandicum (strain DSM 4184 / JCM 9189)
Subsystem of Path2Models BMID000000141112, a genome-scale metabolic model of Pyrobaculum islandicum (strain DSM 4184 / JCM 9189). It holds 14 reactions and 13 genes.
The model assigns no subsystems; reactions are grouped by the KEGG pathway of their KEGG reaction, so a group may be only a fragment of its pathway. Arrows are two-way because the pipeline did not curate directions.

- D-fructofuranose 1,6-bisphosphate(4-) <-> D-glyceraldehyde 3-phosphate + glycerone phosphate in the intracellular. D-fructose-1,6-bisphosphate D-glyceraldehyde-3-phosphate-lyase (glycerone-phosphate-forming) (EC 4.1.2.13), encoded by fbp.
- glycerone phosphate <-> D-glyceraldehyde 3-phosphate in the intracellular. D-glyceraldehyde-3-phosphate aldose-ketose-isomerase (EC 5.3.1.1), encoded by tpiA or MetaCyc_GC8H_1618_MONOMER.
- D-glyceraldehyde + glycerone phosphate <-> D-fructofuranose 1-phosphate(2-) in the intracellular. D-Fructose 1-phosphate D-glyceraldehyde-3-phosphate-lyase (EC 4.1.2.13), encoded by fbp.
- (S)-lactaldehyde + glycerone phosphate <-> L-fuculose 1-phosphate(2-) in the intracellular. L-Fuculose-1-phosphate lactaldehyde-lyase (EC 4.1.2.17), encoded by PISL_RS04855.
- H2O + D-fructofuranose 1,6-bisphosphate(4-) <-> beta-D-fructofuranose 6-phosphate(2-) + phosphate in the intracellular. D-Fructose-1,6-bisphosphate 1-phosphohydrolase (EC 3.1.3.11), encoded by fbp.
- beta-D-fructofuranose 6-phosphate(2-) <-> D-mannopyranose 6-phosphate(2-) in the intracellular. D-mannose-6-phosphate aldose-ketose-isomerase (EC 5.3.1.8), encoded by PISL_RS08450 or MetaCyc_GC8H_1680_MONOMER.
- alpha-D-mannose 1-phosphate(2-) <-> D-mannopyranose 6-phosphate(2-) in the intracellular. D-mannose 6-phosphate 1,6-phosphomutase (EC 5.4.2.8), encoded by PISL_RS05460 or MetaCyc_GC8H_1089_MONOMER.
- H(+) + D-fructofuranose 1,6-bisphosphate(4-) + ADP <-> ATP + beta-D-fructofuranose 6-phosphate(2-) in the intracellular. ATP:D-fructose-6-phosphate 1-phosphotransferase (EC 2.7.1.11), encoded by fbp.
- H(+) + D-fructofuranose 1,6-bisphosphate(4-) + phosphate <-> diphosphate(3-) + beta-D-fructofuranose 6-phosphate(2-) in the intracellular. diphosphate:D-fructose-6-phosphate 1-phosphotransferase (EC 2.7.1.90), encoded by fbp.
- H(+) + GTP + alpha-D-mannose 1-phosphate(2-) <-> diphosphate(3-) + GDP-alpha-D-mannose in the intracellular. GTP:alpha-D-mannose-1-phosphate guanylyltransferase (EC 2.7.7.13), encoded by PISL_RS04785 or MetaCyc_GC8H_955_MONOMER.
- H2O + GDP-4-dehydro-6-deoxy-alpha-D-mannose(2-) <-> GDP-alpha-D-mannose in the intracellular. GDP-mannose 4,6-hydro-lyase (GDP-4-dehydro-6-deoxy-D-mannose-forming) (EC 4.2.1.47), encoded by PISL_RS07655.
- H(+) + GDP-alpha-D-mannose + phosphate <-> H(+) + GDP(2-) + alpha-D-mannose 1-phosphate(2-) in the intracellular. GDP:D-mannose-1-phosphate guanylyltransferase (EC 2.7.7.22), encoded by PISL_RS04785.
- H2O + 2 NAD(+) + GDP-alpha-D-mannose <-> 3 H(+) + 2 NADH(2-) + GDP-D-mannuronate in the intracellular. GDP-D-mannose:NAD+ 6-oxidoreductase (EC 1.1.1.132), encoded by MetaCyc_GC8H_510_MONOMER.
- H(+) + NADPH + L-sorbose 1-phosphate <-> D-glucitol 6-phosphate + NADP(+) in the intracellular. R03234 (EC 1.1.1.-), encoded by PISL_RS02545.